chitin degradation to ethanol in an organism or community that the file does not name
Subsystem of MAG9 (Sahak212/metabolic_models), a genome-scale metabolic model of an organism or community that the file does not name. It holds 5 reactions and 2 genes.

1. (S)-malate:NAD+ oxidoreductase (decarboxylating), EC 1.1.1.38
   NAD + L-Malate => CO2 + Pyruvate + NADH  (cytosol)
   Genes: contig_147_pilon_pilon_64940_66154

2. oxaloacetate carboxy-lyase (pyruvate-forming), EC 4.1.1.112, 4.1.1.3, 7.2.4.2
   H+ + Oxaloacetate => CO2 + Pyruvate  (cytosol)
   Genes: contig_147_pilon_pilon_64940_66154 and contig_201_pilon_pilon_965666_964353

3. Acetate:CoA ligase (AMP-forming), EC 6.2.1.1
   ATP + CoA + Acetate => PPi + H+ + AMP + Acetyl-CoA  (cytosol)

4. ATP:acetate adenylyltransferase, EC 6.2.1.1
   ATP + Acetate => PPi + Acetyl adenylate  (cytosol)

5. acetyl adenylate:CoA acetyltransferase, EC 6.2.1.1
   CoA + Acetyl adenylate => H+ + AMP + Acetyl-CoA  (cytosol)